EMBL GEMs Eubacterium sulci ATCC 35585: Anaplerotic Reactions
Organism: Eubacterium sulci ATCC 35585
4 reactions and 3 genes.
The model file names no subsystems; reactions are grouped by the subsystem or pathway that their identifiers have in BiGG, VMH, KEGG or MetaCyc, so a group may be only a fragment of its pathway.

1. Malic enzyme (NAD) (ME1), EC 1.1.1.39
   L-Malate + NAD+ -> CO2 + NADH + Pyruvate  (cytosol)
   Genes: WP_034811219.1

2. Inorganic diphosphatase (PPA), EC 3.6.1.1
   H2O + Diphosphate -> H+ + 2 Phosphate  (cytosol)
   Genes: WP_034812881.1

3. Inorganic triphosphatase (PPA2), EC 3.6.1.25
   H2O + Inorganic triphosphate -> H+ + Phosphate + Diphosphate  (cytosol)
   Genes: WP_034812881.1

4. Phosphoenolpyruvate carboxykinase (PPCK), EC 4.1.1.49
   ATP + Oxaloacetate -> ADP + CO2 + Phosphoenolpyruvate  (cytosol)
   Genes: WP_034810643.1